One subsystem of Path2Models BMID000000141257, a genome-scale metabolic model of Bacillus thuringiensis (strain BMB171): 18 reactions and 36 genes.
The model assigns no subsystems; reactions are grouped by the KEGG pathway of their KEGG reaction, so a group may be only a fragment of its pathway. Arrows are two-way because the pipeline did not curate directions.

1. ATP:L-aspartate 4-phosphotransferase, EC 2.7.2.4
   ATP + L-aspartate(1-) ⇌ 4-phosphonato-L-aspartic acid(2-) + ADP  (intracellular)
   Genes: BMB171_C1615 or BMB171_C3466 or MetaCyc_GJBQ_1728_MONOMER or MetaCyc_GJBQ_3581_MONOMER
   KEGG R00480

2. L-Aspartate-4-semialdehyde:NADP+ oxidoreductase (phosphorylating), EC 1.2.1.11
   H(+) + 4-phosphonato-L-aspartic acid(2-) + NADPH ⇌ L-aspartate 4-semialdehyde + NADP(+) + phosphate  (intracellular)
   Genes: BMB171_C2125 or BMB171_C3467 or MetaCyc_GJBQ_2238_MONOMER or MetaCyc_GJBQ_3582_MONOMER or MetaCyc_GJBQ_3911_MONOMER
   KEGG R02291

3. L-Homoserine:NAD+ oxidoreductase, EC 1.1.1.3
   H(+) + NADH(2-) + L-aspartate 4-semialdehyde ⇌ L-homoserine zwitterion + NAD(+)  (intracellular)
   Genes: BMB171_C1752 or BMB171_C2310 or BMB171_C4998
   KEGG R01773

4. L-homoserine:NADP+ oxidoreductase, EC 1.1.1.3
   H(+) + L-aspartate 4-semialdehyde + NADPH ⇌ L-homoserine zwitterion + NADP(+)  (intracellular)
   Genes: BMB171_C1752 or BMB171_C2310 or BMB171_C4998 or MetaCyc_GJBQ_1865_MONOMER or MetaCyc_GJBQ_2425_MONOMER or MetaCyc_GJBQ_5143_MONOMER
   KEGG R01775

5. 2,3,4,5-Tetrahydrodipicolinate:NADP+ oxidoreductase, EC 1.3.1.26
   H(+) + NADPH + (S)-2,3-dihydrodipicolinate ⇌ (S)-2,3,4,5-tetrahydrodipicolinate(2-) + NADP(+)  (intracellular)
   Genes: BMB171_C1365
   KEGG R04199

6. LysW-gamma-L-alpha-aminoadipate 6-semialdehyde:NADP+ 6-oxidoreductase (phosphorylating), EC 1.2.1.-
   H(+) + LysW-gamma-L-alpha-aminoadipyl 6-phosphate + NADPH ⇌ 2 H(+) + LysW-gamma-L-alpha-aminoadipate 6-semialdehyde + NADP(+) + phosphate  (intracellular)
   Genes: BMB171_C0612
   KEGG R09777

7. 2,3,4,5-Tetrahydrodipicolinate:NAD+ oxidoreductase, EC 1.3.1.26
   H(+) + NADH(2-) + (S)-2,3-dihydrodipicolinate ⇌ (S)-2,3,4,5-tetrahydrodipicolinate(2-) + NAD(+)  (intracellular)
   Genes: BMB171_C1365
   KEGG R04198

8. Acetyl-CoA:L-2,3,4,5-tetrahydrodipicolinate N2-acetyltransferase, EC 2.3.1.89
   H2O + acetyl-CoA(4-) + (S)-2,3,4,5-tetrahydrodipicolinate(2-) ⇌ CoA + (S)-2-acetamido-6-oxopimelate(2-)  (intracellular)
   Genes: BMB171_C3644 or MetaCyc_GJBQ_3760_MONOMER
   KEGG R04364

9. R04467, EC 2.6.1.-
   (S)-2-acetamido-6-oxopimelate(2-) + L-glutamate ⇌ N-acetyl-LL-2,6-diaminopimelate(1-) + 2-oxoglutarate  (intracellular)
   Genes: BMB171_C3674
   KEGG R04467

10. N6-Acetyl-LL-2,6-diaminoheptanedioate amidohydrolase, EC 3.5.1.47
   acetate + (2S,6S)-2,6-diaminopimelic acid dizwitterion ⇌ N-acetyl-LL-2,6-diaminopimelate(1-) + H2O  (intracellular)
   Genes: BMB171_C3643 or MetaCyc_GJBQ_3759_MONOMER
   KEGG R02733

11. R04336, EC 3.5.99.-
   H(+) + H2O + (S)-2,3,4,5-tetrahydrodipicolinate(2-) ⇌ (S)-2-amino-6-oxopimelate  (intracellular)
   KEGG R04336

12. L-aspartate-4-semialdehyde hydro-lyase [adding pyruvate and cyclizing; (2S,4S)-4-hydroxy-2,3,4,5-tetrahydrodipicolinate-forming], EC 4.3.3.-, 4.3.3.7
   pyruvate + L-aspartate 4-semialdehyde ⇌ H(+) + H2O + (4S)-4-hydroxy-2,3,4,5-tetrahydro-(2S)-dipicolinate  (intracellular)
   Genes: BMB171_C2535 or BMB171_C3465 or MetaCyc_GJBQ_2650_MONOMER or MetaCyc_GJBQ_3580_MONOMER
   KEGG R10147

13. UDP-N-acetylmuramoyl-L-alanyl-D-glutamyl-meso-2,6-diaminoheptanedioate:D-alanyl-D-alanine ligase(ADP-forming), EC 6.3.2.10, 6.3.2.15
   H(+) + UDP-N-acetylmuramoyl-L-alanyl-D-glutamyl-6-carboxy-L-lysyl-D-alanyl-D-alanine + ADP + phosphate ⇌ UDP-N-acetylmuramoyl-L-alanyl-D-gamma-glutamyl-meso-2,6-diaminoheptanedioate(4-) + ATP + D-alanyl-D-alanine  (intracellular)
   Genes: BMB171_C0220 or MetaCyc_GJBQ_258_MONOMER
   KEGG R04617

14. UDP-N-acetylmuramoyl-L-alanyl-D-glutamate:(L)-meso-2,6-diaminoheptanedioate gamma-ligase (ADP-forming), EC 6.3.2.13
   H(+) + UDP-N-acetylmuramoyl-L-alanyl-D-gamma-glutamyl-meso-2,6-diaminoheptanedioate(4-) + ADP + phosphate ⇌ ATP + meso-2,6-diaminopimelic acid dizwitterion + UDP-N-acetylmuramoyl-L-alanyl-D-glutamate(4-)  (intracellular)
   Genes: BMB171_C3578 or MetaCyc_GJBQ_3694_MONOMER
   KEGG R02788

15. LL-2,6-Diaminoheptanedioate 2-epimerase, EC 5.1.1.7
   (2S,6S)-2,6-diaminopimelic acid dizwitterion ⇌ meso-2,6-diaminopimelic acid dizwitterion  (intracellular)
   Genes: BMB171_C4551 or MetaCyc_GJBQ_4695_MONOMER
   KEGG R02735

16. meso-2,6-diaminoheptanedioate carboxy-lyase (L-lysine-forming), EC 4.1.1.20
   H(+) + meso-2,6-diaminopimelic acid dizwitterion ⇌ CO(2) + L-lysinium(1+)  (intracellular)
   Genes: BMB171_C1256 or MetaCyc_GJBQ_1369_MONOMER
   KEGG R00451

17. N-Succinyl-LL-2,6-diaminoheptanedioate amidohydrolase, EC 3.5.1.18
   succinate(2-) + (2S,6S)-2,6-diaminopimelic acid dizwitterion ⇌ N-(3-carboxylatopropionyl)-LL-2,6-diaminopimelate(2-) + H2O  (intracellular)
   Genes: BMB171_C4343
   KEGG R02734

18. 2-Hydroxybutane-1,2,4-tricarboxylate hydro-lyase, EC 4.2.1.114, 4.2.1.36, 4.2.1.79
   H2O + but-1-ene-1,2,4-tricarboxylate ⇌ (2R)-homocitrate  (intracellular)
   Genes: BMB171_C3290
   KEGG R03444

Genes: BMB171_C1615, BMB171_C3466, MetaCyc_GJBQ_1728_MONOMER, MetaCyc_GJBQ_3581_MONOMER, BMB171_C2125, BMB171_C3467, MetaCyc_GJBQ_2238_MONOMER, MetaCyc_GJBQ_3582_MONOMER, MetaCyc_GJBQ_3911_MONOMER, BMB171_C1752, BMB171_C2310, BMB171_C4998, MetaCyc_GJBQ_1865_MONOMER, MetaCyc_GJBQ_2425_MONOMER, MetaCyc_GJBQ_5143_MONOMER, BMB171_C0220, MetaCyc_GJBQ_258_MONOMER, BMB171_C2535, BMB171_C3465, MetaCyc_GJBQ_2650_MONOMER, MetaCyc_GJBQ_3580_MONOMER, BMB171_C1365, BMB171_C3644, MetaCyc_GJBQ_3760_MONOMER, BMB171_C3674, BMB171_C3643, MetaCyc_GJBQ_3759_MONOMER, BMB171_C4343, BMB171_C4551, MetaCyc_GJBQ_4695_MONOMER, BMB171_C1256, MetaCyc_GJBQ_1369_MONOMER, BMB171_C3578, MetaCyc_GJBQ_3694_MONOMER, BMB171_C3290, BMB171_C0612

Subsystem: Lysine biosynthesis